EMBL GEMs Mycobacterium abscessus: Fatty acid activation
Organism: Mycobacterium abscessus
6 reactions and 9 genes.
The model file names no subsystems; reactions are grouped by the subsystem or pathway that their identifiers have in BiGG, VMH, KEGG or MetaCyc, so a group may be only a fragment of its pathway.

reaction | equation | compartment | EC | gene rule | PMID
Fatty acid  CoA ligase  hexadecanoate | ATP + CoA + Hexadecanoate (n-C16:0) → AMP + Palmitoyl-CoA (n-C16:0CoA) + Diphosphate | cytosol | 6.2.1.3 | YP_001701681.1 or YP_001702602.1 or YP_001702714.1 or YP_001703274.1 or YP_001704783.1 or YP_001705102.1 or YP_001705292.1 or YP_001705436.1 | -
Fatty acid  CoA ligase  hexadecenoate | ATP + CoA + Hexadecenoate (n-C16:1) → AMP + Hexadecenoyl-CoA (n-C16:1CoA) + Diphosphate | cytosol | - | YP_001701681.1 or YP_001703274.1 or YP_001704783.1 or YP_001705102.1 or YP_001705292.1 | -
Fatty acid  CoA ligase  octadecanoate | ATP + CoA + Octadecanoate (n-C18:0) → AMP + Diphosphate + Stearoyl-CoA (n-C18:0CoA) | cytosol | 6.2.1.3 | YP_001701681.1 | -
Fatty acid  CoA ligase  octadecenoate | ATP + CoA + Octadecenoate (n-C18:1) → AMP + Octadecenoyl-CoA (n-C18:1CoA) + Diphosphate | cytosol | - | YP_001701681.1 or YP_001703274.1 or YP_001703372.1 or YP_001704783.1 or YP_001705102.1 or YP_001705292.1 | -
Fatty-acid--CoA ligase | ATP + CoA + Arachidic acid → AMP + Diphosphate + Arachidyl coenzyme A | cytosol | - | YP_001701681.1 | -
Fatty-acid--CoA ligase (octanoate) | ATP + CoA + Octanoate (n-C8:0) → AMP + Octanoyl-CoA (n-C8:0CoA) + Diphosphate | cytosol | 6.2.1.3 | YP_001701681.1 or YP_001705436.1 | -